One subsystem of B_thetaiotaomicron (behzadk/ParaGEM), a genome-scale metabolic model of an organism or community that the file does not name: 9 reactions and 10 genes.
The model file names no subsystems; reactions are grouped by the subsystem or pathway that their identifiers have in BiGG, VMH, KEGG or MetaCyc, so a group may be only a fragment of its pathway.

reaction | equation | compartment | EC | gene rule | PMID
D-serine dehydrogenase | NADP+ + D-Serine <=> 2-Aminomalonate semialdehyde + H+ + NADPH | cytosol | - | AAO75516_1 | -
L-serine dehydrogenase | NADP+ + L-Serine <=> 2-Aminomalonate semialdehyde + H+ + NADPH | cytosol | 1.1.1.276 | AAO75516_1 | -
Glycerate kinase | ATP + (R)-Glycerate => D-Glycerate 2-phosphate + ADP + H+ | cytosol | 2.7.1.31 | AAO76544_1 | -
Phosphoglycerate dehydrogenase | 3-Phospho-D-glycerate + NAD+ => 3-Phosphohydroxypyruvate + H+ + NADH | cytosol | 1.1.1.95 | AAO76259_1 | -
Phosphoserine transaminase | 3-Phosphohydroxypyruvate + L-Glutamate => 2-Oxoglutarate + O-Phospho-L-serine | cytosol | 2.6.1.52 | AAO76260_1 | -
Phosphoserine phosphatase (L-serine) | H2O + O-Phospho-L-serine => Phosphate + L-Serine | cytosol | 3.1.3.3 | AAO75939_1 | -
Glycine hydroxymethyltransferase, reversible | L-Serine + 5,6,7,8-Tetrahydrofolate <=> Glycine + H2O + 5,10-Methylenetetrahydrofolate | cytosol | 2.1.2.1 | AAO75845_1 | -
Glycine C-acetyltransferase | Acetyl-CoA + Glycine <=> L-2-Amino-3-oxobutanoate + CoA | cytosol | 2.3.1.37 | AAO75977_1 or AAO76478_1 | -
L-serine deaminase | L-Serine => Ammonium + Pyruvate | cytosol | 4.3.1.19 | AAO76599_1 or AAO79783_1 | -

Genes: AAO75516_1, AAO75845_1, AAO75977_1, AAO76478_1, AAO76544_1, AAO76259_1, AAO76260_1, AAO75939_1, AAO76599_1, AAO79783_1

Subsystem: Glycine and Serine Metabolism